Nicotinate and nicotinamide metabolism in Enterococcus sp. HSIEG1
Subsystem of 1316414.3 (emmamglass/PATHGENN), a genome-scale metabolic model of Enterococcus sp. HSIEG1. It holds 15 reactions and 22 genes.
The model file names no subsystems; reactions are grouped by the subsystem or pathway that their identifiers have in BiGG, VMH, KEGG or MetaCyc, so a group may be only a fragment of its pathway.
Gene identifiers with a prefix, such as ecas:ECBG_02005, appear to be sequence matches in KEGG and can belong to other species.

1. Rxnbwi-19.X (rxn38696_c), EC 2.7.1.23
   ATP + NAD <-> NADP + ADP + H+  (cytosol)
   Genes: ecas:ECBG_02005

2. NAD diphosphatase (rxn38181_c), EC 3.6.1.22, 3.6.1.9
   H2O + NAD -> AMP + 2 H+ + Nicotinamide ribonucleotide  (cytosol)
   Genes: apel:CA267_016805

3. Atp:Nicotinamide-Nucleotide Adenylyltransferase, Nucleus (rxn35311_c), EC 2.7.7.1, 2.7.7.18
   Nicotinamide ribonucleotide + ATP <-> NAD + PPi  (cytosol)
   Genes: ccel:CCDG5_0474 or cpro:CPRO_05830 or ega:AL523_14620 or smf:Smon_0517 or mul:MUL_3692

4. Nicotinamide ribonucleotide phosphohydrolase (rxn30860_c), EC 3.1.3.5
   H2O + Nicotinamide ribonucleotide <-> Phosphate + N-Ribosylnicotinamide  (cytosol)
   Genes: paeh:H70357_07035 or paea:R70723_06215 or bana:BARAN1_0251 or nmk:CHR53_22710

5. N-ribosylnicotinamide ribohydrolase (rxn15165_c), EC 3.2.2.-, 3.2.2.1
   N-Ribosylnicotinamide + H2O -> beta-D-Ribofuranose + H+ + Nicotinamide  (cytosol)
   Genes: ppe:PEPE_0161

6. Nicotinamidase (rxn38280_c), EC 3.5.1.19, 3.5.1.4
   Nicotinamide + H2O <-> NH3 + Niacin  (cytosol)
   Genes: carc:NY10_1468 or tep:TepRe1_1603

7. Nicotinate Phosphoribosyltransferase (rxn31946_c), EC 2.4.2.11
   PPi + Nicotinate ribonucleotide <-> PRPP + Niacin  (cytosol)
   Genes: aaxa:NCTC10138_01451 or ecas:ECBG_02668

8. Nicotinate D-ribonucleoside:orthophosphate ribosyltransferase (rxn01647_c), EC 2.4.2.1
   Nicotinate D-ribonucleoside + Phosphate <-> H+ + Niacin + Ribose 1-phosphate  (cytosol)
   Genes: ega:AL523_06320 or ecas:ECBG_01373 or ecas:ECBG_01372

9. N-Ribosylnicotinamide:orthophosphate ribosyltransferase (rxn01646_c), EC 2.4.2.1
   Phosphate + N-Ribosylnicotinamide <-> H+ + Nicotinamide + Ribose 1-phosphate  (cytosol)
   Genes: ega:AL523_06320 or ecas:ECBG_01373 or ecas:ECBG_01372

10. ATP:N-ribosylnicotinamide 5'-phosphotransferase (rxn01671_c), EC 2.7.1.22
   ATP + N-Ribosylnicotinamide <-> ADP + H+ + Nicotinamide ribonucleotide  (cytosol)
   Genes: smf:Smon_0517

11. Nicotinamide-D-ribonucleotide amidohydrolase (rxn01669_c), EC 3.5.1.42
   H2O + Nicotinamide ribonucleotide <-> NH3 + Nicotinate ribonucleotide  (cytosol)
   Genes: ecas:ECBG_01187 or ega:AL523_05235

12. Atp:Nicotinamide-Nucleotide Adenylyltransferase, Nucleus (rxn35310_c), EC 2.7.7.1, 2.7.7.18
   Nicotinate ribonucleotide + ATP -> Deamido-NAD + PPi  (cytosol)
   Genes: ccel:CCDG5_0474 or cpro:CPRO_05830 or ega:AL523_14620 or smf:Smon_0517 or mul:MUL_3692

13. Deamino-NAD+ nucleotidohydrolase (rxn02154_c), EC 3.6.1.22, 3.6.1.9
   H2O + Deamido-NAD <-> AMP + 2 H+ + Nicotinate ribonucleotide  (cytosol)
   Genes: apel:CA267_016805

14. Nicotinate D-ribonucleotide phosphohydrolase (rxn02400_c), EC 3.1.3.5
   H2O + Nicotinate ribonucleotide -> Nicotinate D-ribonucleoside + Phosphate  (cytosol)
   Genes: paeh:H70357_07035 or paea:R70723_06215 or bana:BARAN1_0251 or nmk:CHR53_22710

15. Nad(+) Synthetase (rxn32216_c), EC 6.3.1.5, 6.3.5.1
   ATP + NH3 + Deamido-NAD -> NAD + PPi + AMP + 2 H+  (cytosol)
   Genes: ecas:ECBG_02669